Reactions with no subsystem in an organism or community that the file does not name
Subsystem of (Ecoli_split_inter)-(basic)-(all)-(3.0) (bgoli/cbmpy-dev), a genome-scale metabolic model of an organism or community that the file does not name. It holds 16 reactions.

reaction | equation | compartment | EC | gene rule | PMID
LCAD: lactaldehyde dehydrogenase | H2O + L-Lactaldehyde + NAD+ <=> L-Lactate + 2 H+ + NADH | cytosol | - | - | -
ACCOACr: acetyl-CoA carboxylase, reversible reaction | Acetyl-CoA + ATP + Bicarbonate <=> Phosphate + Malonyl-CoA + ADP + H+ | cytosol | - | - | -
KARA1i: acetohydroxy acid isomeroreductase | (S)-2-Acetolactate + NADPH + H+ => (R)-2,3-Dihydroxy-3-methylbutanoate + NADP+ | cytosol | - | - | -
TMPKr: thiamine-phosphate kinase | Thiamin monophosphate + ATP <=> ADP + Thiamine diphosphate | cytosol | - | - | -
UAG2Ei: UDP-N-acetylglucosamine 2-epimerase | UDP-N-acetyl-D-glucosamine => UDP-N-acetyl-D-mannosamine | cytosol | - | - | -
XYLI2i: xylose isomerase | D-Fructose => D-Glucose | cytosol | - | - | -
PRMICIi: _1-(5-phosphoribosyl)-5-[(5-phosphoribosylamino)methylideneamino)imidazole-4-carboxamide isomerase (irreversible) | 1-(5-Phosphoribosyl)-5-[(5-phosphoribosylamino)methylideneamino]imidazole-4-carboxamide => 5-[(5-phospho-1-deoxyribulos-1-ylamino)methylideneamino]-1-(5-phosphoribosyl)imidazole-4-carboxamide | cytosol | - | - | -
KARA2i: ketol-acid reductoisomerase (2-Aceto-2-hydroxybutanoate) | (S)-2-Aceto-2-hydroxybutanoate + H+ + NADPH => (R)-2,3-Dihydroxy-3-methylpentanoate + NADP+ | cytosol | - | - | -
IPDDIi: isopentenyl-diphosphate D-isomerase | Isopentenyl diphosphate => Dimethylallyl diphosphate | cytosol | - | - | -
DHQD: _3-dehydroquinate dehydratase | 3-Dehydroquinate <=> H2O + 3-Dehydroshikimate | cytosol | - | - | -
ALDD19x: aldehyde dehydrogenase (phenylacetaldehyde, NAD) | H2O + NAD+ + Phenylacetaldehyde => Phenylacetic acid + 2 H+ + NADH | cytosol | - | - | -
VPAMT: Valine-pyruvate aminotransferase | 3-Methyl-2-oxobutanoate + L-Alanine => Pyruvate + L-Valine | cytosol | - | - | -
BiomassEcoli | 0.402 L-Valine + 0.229 L-Aspartate + 3e-06 Succinyl-CoA + 0.003 UDPglucose + 0.087 L-Cysteine + 0.0084 lipopolysaccharide (Ecoli) + 1e-05 FAD + 5.2e-05 phosphatidylserine (Ecoli) + 0.136 UTP + 0.0254 dCTP + 0.131 L-Tyrosine + 45.7318 ATP + 6e-06 CoA + 0.25 L-Glutamate + 0.000129 Cardiolipin (Ecoli) + 0.154 Glycogen + 0.488 L-Alanine + 0.176 L-Phenylalanine + 0.126 CTP + 0.203 GTP + 0.21 L-Proline + 0.241 L-Threonine + 0.001935 Phosphatidylethanolamine (ecoli) + 0.007 Spermidine + 0.0254 dGTP + 0.276 L-Isoleucine + 45.5608 H2O + 0.146 L-Methionine + 0.00013 NADP+ + 0.229 L-Asparagine + 0.05 5-Methyltetrahydrofolate + 0.035 Putrescine + 5e-05 Acetyl-CoA + 0.205 L-Serine + 0.0004 NADPH + 0.25 L-Glutamine + 0.09 L-Histidine + 0.428 L-Leucine + 0.000464 Phosphatidylglycerol (Ecoli) + 0.00215 NAD+ + 0.001 AMP + 0.281 L-Arginine + 5e-05 NADH + 0.0276 Peptidoglycan subunit of Escherichia coli + 0.326 L-Lysine + 0.054 L-Tryptophan + 0.582 Glycine + 0.0247 dTTP + 0.0247 dATP => 45.5628 Phosphate + 0.7302 Diphosphate + 45.5603 H+ + 45.5608 ADP | cytosol | - | - | -
AMANAPE: N-acetylmannosamine 6-phosphate epimerase | N-Acetyl-D-mannosamine 6-phosphate => N-Acetyl-D-glucosamine 6-phosphate | cytosol | - | - | -
NNAT: nicotinate-nucleotide adenylyltransferase | Nicotinate D-ribonucleotide + H+ + ATP => Diphosphate + Deamino-NAD+ | cytosol | - | - | -
DBTSr: dethiobiotin synthase | CO2 + 7,8-Diaminononanoate + ATP <=> Dethiobiotin + Phosphate + ADP + 3 H+ | cytosol | - | - | -